One subsystem of iECOK1_1307 (pascalaldo/bigg_models_data), a genome-scale metabolic model of an organism or community that the file does not name: 22 reactions and 23 genes.
The model file names no subsystems; reactions are grouped by the subsystem or pathway that their identifiers have in BiGG, VMH, KEGG or MetaCyc, so a group may be only a fragment of its pathway.

1. Alanyl-tRNA synthetase, EC 6.1.1.7
   L-Alanine + ATP + tRNA(Ala) → L-Alanyl-tRNA(Ala) + AMP + Diphosphate  (cytosol)
   Genes: ECOK1_3068

2. Arginyl-tRNA synthetase, EC 6.1.1.19
   L-Arginine + ATP + tRNA(Arg) → AMP + L-Arginyl-tRNA(Arg) + Diphosphate  (cytosol)
   Genes: ECOK1_1995

3. Asparaginyl-tRNA synthetase, EC 6.1.1.22
   L-Asparagine + ATP + tRNA(Asn) → AMP + L-Asparaginyl-tRNA(Asn) + Diphosphate  (cytosol)
   Genes: ECOK1_0997

4. Aspartyl-tRNA synthetase, EC 6.1.1.12, 6.1.1.23
   L-Aspartate + ATP + tRNA(Asp) → AMP + L-Aspartyl-tRNA(Asp) + Diphosphate  (cytosol)
   Genes: ECOK1_1985

5. Cysteinyl-tRNA synthetase, EC 6.1.1.15, 6.1.1.16
   ATP + L-Cysteine + tRNA(Cys) → AMP + L-Cysteinyl-tRNA(Cys) + Diphosphate  (cytosol)
   Genes: ECOK1_0509

6. Glutaminyl-tRNA synthetase, EC 6.1.1.18
   ATP + L-Glutamine + tRNA(Gln) → AMP + L-Glutaminyl-tRNA(Gln) + Diphosphate  (cytosol)
   Genes: ECOK1_0690

7. Glycyl-tRNA synthetase, EC 6.1.1.14
   ATP + Glycine + tRNA(Gly) → AMP + Glycyl-tRNA(Gly) + Diphosphate  (cytosol)
   Genes: ECOK1_4005 and ECOK1_4006

8. Histidyl-tRNA synthetase, EC 6.1.1.21
   ATP + L-Histidine + tRNA(His) → AMP + L-Histidyl-tRNA(His) + Diphosphate  (cytosol)
   Genes: ECOK1_2862

9. Isoleucyl-tRNA synthetase, EC 6.1.1.5
   ATP + L-Isoleucine + tRNA(Ile) → AMP + L-Isoleucyl-tRNA(Ile) + Diphosphate  (cytosol)
   Genes: ECOK1_0022

10. Leucyl-tRNA synthetase, EC 6.1.1.4
   ATP + L-Leucine + tRNA(Leu) → AMP + L-Leucyl-tRNA(Leu) + Diphosphate  (cytosol)
   Genes: ECOK1_0652

11. Lysyl-tRNA synthetase, EC 6.1.1.6
   ATP + L-Lysine + tRNA(Lys) → AMP + L-Lysine-tRNA (Lys) + Diphosphate  (cytosol)
   Genes: ECOK1_3276

12. Methionyl-tRNA synthetase, EC 6.1.1.10
   ATP + L-Methionine + tRNA(Met) → AMP + L-Methionyl-tRNA (Met) + Diphosphate  (cytosol)
   Genes: ECOK1_2344

13. Methionyl-tRNA formyltransferase, EC 2.1.2.9
   10-Formyltetrahydrofolate + L-Methionyl-tRNA (Met) → N-Formylmethionyl-tRNA + H+ + 5,6,7,8-Tetrahydrofolate  (cytosol)
   Genes: ECOK1_3707

14. Phenylalanyl-tRNA synthetase, EC 6.1.1.20
   ATP + L-Phenylalanine + tRNA(Phe) → AMP + L-Phenylalanyl-tRNA(Phe) + Diphosphate  (cytosol)
   Genes: ECOK1_1833 and ECOK1_1834

15. Prolyl-tRNA synthetase, EC 6.1.1.15
   ATP + L-Proline + tRNA(Pro) → AMP + Diphosphate + L-Prolyl-tRNA(Pro)  (cytosol)
   Genes: ECOK1_0196

16. Seryl-tRNA synthetase, EC 6.1.1.11
   ATP + L-Serine + tRNA(Ser) → AMP + Diphosphate + L-Seryl-tRNA(Ser)  (cytosol)
   Genes: ECOK1_0918

17. Seryl-tRNA synthetase (selenocystein), EC 6.1.1.11
   ATP + L-Serine + tRNA(SeCys) → AMP + Diphosphate + L-Seryl-tRNA(Sec)  (cytosol)
   Genes: ECOK1_0918

18. selenocysteine synthase, EC 2.9.1.1
   Selenophosphate + L-Seryl-tRNA(Sec) → H+ + Phosphate + L-Selenocysteinyl-tRNA(Sec)  (cytosol)
   Genes: ECOK1_4036

19. Threonyl-tRNA synthetase, EC 6.1.1.3
   ATP + L-Threonine + tRNA(Thr) → AMP + Diphosphate + L-Threonyl-tRNA(Thr)  (cytosol)
   Genes: ECOK1_1839

20. Tryptophanyl-tRNA synthetase, EC 6.1.1.2
   ATP + tRNA(Trp) + L-Tryptophan → AMP + Diphosphate + L-Tryptophanyl-tRNA(Trp)  (cytosol)
   Genes: ECOK1_3797

21. tyrosyl-tRNA synthetase, EC 6.1.1.1
   ATP + tRNA(Tyr) + L-Tyrosine → AMP + Diphosphate + L-Tyrosyl-tRNA(Tyr)  (cytosol)
   Genes: ECOK1_1755

22. Valyl-tRNA synthetase, EC 6.1.1.9
   ATP + tRNA(Val) + L-Valine → AMP + Diphosphate + L-Valyl-tRNA(Val)  (cytosol)
   Genes: ECOK1_4775

Genes: ECOK1_3068, ECOK1_1995, ECOK1_0997, ECOK1_1985, ECOK1_0509, ECOK1_3707, ECOK1_0690, ECOK1_4005, ECOK1_4006, ECOK1_2862, ECOK1_0022, ECOK1_0652, ECOK1_3276, ECOK1_2344, ECOK1_1833, ECOK1_1834, ECOK1_0196, ECOK1_4036, ECOK1_0918, ECOK1_1839, ECOK1_3797, ECOK1_1755, ECOK1_4775

Subsystem: tRNA charging